One subsystem of bg11-EX_photon_e:478.046-control_9h_30Context_Model (extrevaro/e-merlin), a genome-scale metabolic model of an organism or community that the file does not name: 20 reactions and 19 genes.
The model file names no subsystems; reactions are grouped by the subsystem or pathway that their identifiers have in BiGG, VMH, KEGG or MetaCyc, so a group may be only a fragment of its pathway.

reaction | equation | compartment | EC | gene rule | PMID
Cob(I)yrinic acid a,c-diamide adenosyltransferase | ATP C10H12N5O13P3 + H+ + Cob(I)yrinate a,c diamide -> Adenosyl cobyrinate diamide + Inorganic triphosphate | cytosol | 2.5.1.17 | SGL_RS08905 | -
Precorrin-6A reductase | H+ + NADPH + Precorrin 6A -> NADP+ + Precorrin 6B | cytosol | 1.3.1.54 | SGL_RS02595 | -
Precorrin-6Y C5,15-methyltransferase (decarboxylating) | 2 S-Adenosyl-L-methionine + Precorrin 6B -> 2 H+ + CO2 + 2 S-Adenosyl-L-homocysteine + Precorrin 8 | cytosol | 2.1.1.132 | SGL_RS07105 or SGL_RS15745 | -
Mg-protoporphyrin IX magnesium-lyase | H2O + ATP C10H12N5O13P3 + Magnesium + Protoporphyrin <-> ADP C10H12N5O10P2 + 3 H+ + Phosphate + Magnesium protoporphyrin | cytosol | 6.6.1.1 | SGL_RS02940 and SGL_RS04275 and SGL_RS04915 | -
S-adenosyl-L-methionine magnesium-protoporphyrin-IX O-methyltransferase | S-Adenosyl-L-methionine + Magnesium protoporphyrin -> S-Adenosyl-L-homocysteine + Magnesium protoporphyrin monomethyl ester | cytosol | 2.1.1.11 | SGL_RS16610 | -
magnesium-protoporphyrin-IX 13-monomethyl ester,NADPH oxygen oxidoreductase (hydroxylating) | H+ + NADPH + O2 + Magnesium protoporphyrin monomethyl ester -> H2O + NADP+ + 13(1)-Hydroxy-magnesium-protoporphyrin IX 13-monomethyl ester | cytosol | 1.14.13.81 | SGL_RS01895 or SGL_RS10390 | -
Magnesium-protoporphyrin-IX 13-monomethyl ester,NADPH oxygen oxidoreductase (hydroxylating) | H+ + NADPH + O2 + 13(1)-Hydroxy-magnesium-protoporphyrin IX 13-monomethyl ester -> 2 H2O + NADP+ + 13(1)-Oxo-magnesium-protoporphyrin IX 13-monomethyl ester | cytosol | 1.14.13.81 | SGL_RS01895 or SGL_RS10390 | -
Magnesium-protoporphyrin-IX 13-monomethyl ester NADPH oxygen oxidoreductase (hydroxylating) | H+ + NADPH + O2 + 13(1)-Oxo-magnesium-protoporphyrin IX 13-monomethyl ester -> 2 H2O + NADP+ + Divinylprotochlorophyllide | cytosol | 1.14.13.81 | SGL_RS01895 or SGL_RS10390 | -
Divinyl protochlorophyllide a 8-vinyl-reductase | H+ + NADPH + Divinylprotochlorophyllide -> NADP+ + Protochlorophyllide | cytosol | 1.3.1.75 | SGL_RS12255 | -
Protochlorophyllide oxidoreductase | H+ + NADPH + Protochlorophyllide -> NADP+ + Chlorophyllide a | cytosol | 1.3.1.33 | SGL_RS15440 | -
Chlorophyll a synthase | H+ + Chlorophyllide a + Phytyl diphosphate -> Diphosphate + Chlorophyll a | cytosol | 2.5.1.62 | SGL_RS13885 | -
magnesium-protoporphyrin-IX 13-monomethyl ester,NADPH | NADP+ + 13(1)-Oxo-magnesium-protoporphyrin IX 13-monomethyl ester -> H+ + NADPH + Divinylprotochlorophyllide | cytosol | - | SGL_RS14820 | -
Magnesium-protoporphyrin-IX 13-monomethyl ester,NADPH | NADP+ + 13(1)-Hydroxy-magnesium-protoporphyrin IX 13-monomethyl ester -> H+ + NADPH + 13(1)-Oxo-magnesium-protoporphyrin IX 13-monomethyl ester | cytosol | - | SGL_RS14820 | -
magnesium-protoporphyrin-IX 13-monomethyl ester,NADPH h2o oxidoreductase (hydroxylating) | H2O + NADP+ + Magnesium protoporphyrin monomethyl ester -> H+ + NADPH + 13(1)-Hydroxy-magnesium-protoporphyrin IX 13-monomethyl ester | cytosol | - | SGL_RS14820 | -
Precorrin-2 C20-methyltransferase | S-Adenosyl-L-methionine + Dihydrosirohydrochlorin -> H+ + S-Adenosyl-L-homocysteine + Precorrin 3 A | cytosol | 2.1.1.130 | SGL_RS07635 | -
Precorrin 3A + Oxygen <=> Precorrin 3B | H+ + 0.5 O2 + Precorrin 3 A -> Precorrin 3B | cytosol | - | - | -
Precorrin-3B C17-methyltransferase | S-Adenosyl-L-methionine + Precorrin 3B -> 3 H+ + S-Adenosyl-L-homocysteine + Precorrin 4 | cytosol | 2.1.1.131 | SGL_RS03425 | -
Precorrin-4 C11-methyltransferase | S-Adenosyl-L-methionine + Precorrin 4 -> H+ + S-Adenosyl-L-homocysteine + Precorrin 5 | cytosol | 2.1.1.133 | SGL_RS02505 | -
Hydrogenobyrinate  <=> Hydrogenobyrinate a,c diamide | H2O + 2 ATP C10H12N5O13P3 + Reduced ferredoxin + 2 L-Glutamine + Hydrogenobyrinate -> 2 ADP C10H12N5O10P2 + H+ + Diphosphate + 2 L-Glutamate + Oxidized ferredoxin + Hydrogenobyrinate a,c diamide | cytosol | - | SGL_RS04180 | -
Uroporphyrinogen decarboxylase (uroporphyrinogen I) | 4 H+ + Uroporphyrinogen I -> 4 CO2 + Coproporphyrinogen I | cytosol | 4.1.1.37 | SGL_RS16675 | -

Genes: SGL_RS13885, SGL_RS12255, SGL_RS08905, SGL_RS15440, SGL_RS02595, SGL_RS01895, SGL_RS10390, SGL_RS02940, SGL_RS04275, SGL_RS04915, SGL_RS14820, SGL_RS16610, SGL_RS02505, SGL_RS03425, SGL_RS07635, SGL_RS07105, SGL_RS15745, SGL_RS04180, SGL_RS16675

Subsystem: Porphyrin and chlorophyll metabolism